Cardiolipin Biosynthesis CL(14:0/14:0/15:0/a-21:0) (SMP0626171)

Organism: Rattus norvegicus
Category: Metabolite Pathway / Metabolic
Propagated by homology from SMP0198821

Description
Cardiolipin (CL) is an important component of the inner mitochondrial membrane where it constitutes about 20% of the total lipid composition. It is essential for the optimal function of numerous enzymes that are involved in mitochondrial energy metabolism (Wikipedia). Cardiolipin biosynthesis occurs mainly in the mitochondria, but there also exists an alternative synthesis route for CDP-diacylglycerol that takes place in the endoplasmic reticulum. This second route may supplement this pathway. All membrane-localized enzymes are coloured dark green in the image. First, dihydroxyacetone phosphate (or glycerone phosphate) from glycolysis is used by the cytosolic enzyme glycerol-3-phosphate dehydrogenase [NAD(+)] to synthesize sn-glycerol 3-phosphate. Second, the mitochondrial outer membrane enzyme glycerol-3-phosphate acyltransferase esterifies an acyl-group to the sn-1 position of sn-glycerol 3-phosphate to form 1-acyl-sn-glycerol 3-phosphate (lysophosphatidic acid or LPA). Third, the enzyme 1-acyl-sn-glycerol-3-phosphate acyltransferase converts LPA into phosphatidic acid (PA or 1,2-diacyl-sn-glycerol 3-phosphate) by esterifying an acyl-group to the sn-2 position of the glycerol backbone. PA is then transferred to the inner mitochondrial membrane to continue cardiolipin synthesis. Fourth, magnesium-dependent phosphatidate cytidylyltransferase catalyzes the conversion of PA into CDP-diacylglycerol. Fifth, CDP-diacylglycerol--glycerol-3-phosphate 3-phosphatidyltransferase synthesizes phosphatidylglycerophosphate (PGP). Sixth, phosphatidylglycerophosphatase and protein-tyrosine phosphatase dephosphorylates PGP to form phosphatidylglycerol (PG). Last, cardiolipin synthase catalyzes the synthesis of cardiolipin by transferring a phosphatidyl group from a second CDP-diacylglycerol to PG. It requires a divalent metal cation cofactor.

References
PMID 15057822, PMID 22673903, PMID 15489334, PMID 15632090